Beta-alanine metabolism in Acinetobacter baumannii AB 2007 09 110 01 7
Subsystem of AGORA2 Acinetobacter baumannii AB 2007 09 110 01 7, a genome-scale metabolic model of Acinetobacter baumannii AB 2007 09 110 01 7, version 2.01. It holds 5 reactions and 7 genes.

1. Aminobutyraldehyde Dehydrogenase (ABUTD), EC 1.2.1.-, 1.2.1.19, 1.2.1.3
   4-Aminobutanal + H2O + NAD+ => 4-Aminobutanoate + 2 H+ + NADH  (cytosol)
   Genes: (B748_RS0109535 or B748_RS0113110 or B748_RS0100215 or B748_RS0119505) or B748_RS0109510

2. 4-Aminobutyraldehyde:nad[c]+ oxidoreductase (ABUTR), EC 1.2.1.3
   4-Aminobutanal + H2O + NADP+ <=> 4-Aminobutanoate + 2 H+ + NADPH  (cytosol)
   Genes: B748_RS0119505 or B748_RS0100215 or B748_RS0113110 or B748_RS0109535

3. Aspartate 1-Decarboxylase (ASP1DC), EC 4.1.1.11, 4.1.1.15
   L-aspartate + H+ => beta-alanine + CO2  (cytosol)
   Genes: 1221252.3.998.peg

4. B-alanine-pyruvate aminotransferase (APATr), EC 2.6.1.18
   beta-alanine + Pyruvate <=> L-alanine + 3-oxopropanoate  (cytosol)
   Genes: B748_RS0102680

5. Beta-Aminopropion Aldehyde:NAD+ Oxidoreductase (BAMPPALDOX)
   beta-Aminopropion aldehyde + H2O + NAD+ => beta-alanine + 2 H+ + NADH  (cytosol)
   Genes: B748_RS0100215 or B748_RS0119505 or B748_RS0113110 or B748_RS0109535

Genes: B748_RS0109535, B748_RS0113110, B748_RS0100215, B748_RS0119505, B748_RS0109510, B748_RS0102680, 1221252.3.998.peg